A KEGG organism pathway
Organism: Cucurbita moschata (crookneck pumpkin) (Eukaryotes > Plants > Eudicots > Cucumber family)
The steps and any description are KEGG's general ones. This genome's genes are matched to them by orthology.

Reactions:
  trans-Cinnamate => 4-Coumarate. trans-Cinnamate + [Reduced NADPH---hemoprotein reductase] + Oxygen <=> 4-Coumarate + [Oxidized NADPH---hemoprotein reductase] + H2O (R02253, EC 1.14.14.91). Catalysed by trans-cinnamate 4-monooxygenase: 111436256, 111448702, 111451474, 111452469.
  6-Hydroxyhexanoic acid => Adipate semialdehyde. 6-Hydroxyhexanoic acid + NADP+ <=> Adipate semialdehyde + NADPH + H+ (R05231, EC 1.1.1.2). Catalysed by alcohol dehydrogenase (NADP+): 111438175, 111451333, 111453228.
  1-Hydroxymethylnaphthalene => 1-Naphthaldehyde. 1-Hydroxymethylnaphthalene + NAD+ <=> 1-Naphthaldehyde + NADH + H+ (R06917, EC 1.1.1.1). Catalysed by S-(hydroxymethyl)glutathione dehydrogenase / alcohol dehydrogenase: 111450580, 111450581, 111450582, 111450583, 111456401, 111460997.
  (2-Naphthyl)methanol => 2-Naphthaldehyde. (2-Naphthyl)methanol + NAD+ <=> 2-Naphthaldehyde + NADH + H+ (R06927, EC 1.1.1.1). Catalysed by S-(hydroxymethyl)glutathione dehydrogenase / alcohol dehydrogenase: 111450580, 111450581, 111450582, 111450583, 111456401, 111460997.
  Cinnamoyl-CoA => p-Coumaroyl-CoA. Cinnamoyl-CoA + [Reduced NADPH---hemoprotein reductase] + Oxygen <=> p-Coumaroyl-CoA + [Oxidized NADPH---hemoprotein reductase] + H2O (R08815, EC 1.14.14.91). Catalysed by trans-cinnamate 4-monooxygenase: 111436256, 111448702, 111451474, 111452469.

This pathway is Degradation of aromatic compounds - Cucurbita moschata (crookneck pumpkin).
KEGG pathway cmos01220
Class: Pathway map
